Nitrogen metabolism in Escherichia coli str. K-12 substr. MG1655
Subsystem of m9-EX_glyc_e5.0-deletion_crpContext_Model (extrevaro/e-merlin), a genome-scale metabolic model of Escherichia coli str. K-12 substr. MG1655. It holds 9 reactions and 9 genes.
The model file names no subsystems; reactions are grouped by the subsystem or pathway that their identifiers have in BiGG, VMH, KEGG or MetaCyc, so a group may be only a fragment of its pathway.

- Dopamine + H2O + O2 => 3,4-Dihydroxyphenylacetaldehyde + Hydrogen peroxide + Ammonium in the periplasm. 4-(2-Aminoethyl)-1,2-benzenediol:oxygen oxidoreductase(deaminating)(flavin-containing) (EC 1.4.3.21, 1.4.3.4, 1.4.9.2), encoded by tynA.
- ATP C10H12N5O13P3 + CO2 + Ammonium <=> ADP C10H12N5O10P2 + Carbamoyl phosphate + 2 H+ in the cytosol. Carbamate kinase (EC 2.7.2.2), encoded by yahI or ybcF or yqeA.
- Cyanate + 3 H+ + Bicarbonate => 2 CO2 + Ammonium in the cytosol. Cyanate aminohydrolase (EC 4.2.1.104), encoded by cynS.
- H+ + NADH + 2 Nitric oxide => H2O + Nitrous oxide + NAD+ in the cytosol. NADH:flavorubredoxin oxidoreductase (EC 1.7.1.14), encoded by norV and norW.
- NADH + 2 Nitric oxide + 2 O2 => H+ + NAD+ + 2 Nitrate in the cytosol. Nitric oxide dioxygenase (EC 1.14.12.17), encoded by hmp.
- NADPH + 2 Nitric oxide + 2 O2 => H+ + NADP+ + 2 Nitrate in the cytosol. Nitric oxide dioxygenase (EC 1.14.12.17), encoded by hmp.
- H2O + O2 + Phenethylamine => Hydrogen peroxide + Ammonium + Phenylacetaldehyde in the periplasm. Phenethylamine oxidase (EC 1.4.3.21, 1.4.3.22, 1.4.3.4), encoded by tynA.
- H2O + O2 + Tyramine => 4-Hydroxyphenylacetaldehyde + Hydrogen peroxide + Ammonium in the periplasm. Tyramine:oxygen oxidoreductase(deaminating)(flavin-containing) (periplasm) (EC 1.4.3.21, 1.4.3.22, 1.4.3.4), encoded by tynA.
- H2O + 2 H+ + (-)-Ureidoglycolate => CO2 + Glyoxylate + 2 Ammonium in the cytosol. Ureidoglycolate hydrolase (EC 3.5.1.116, 3.5.3.19), encoded by allA.

Genes: tynA, yahI, ybcF, yqeA, cynS, norV, norW, hmp, allA